AGORA 1.03 Bacteroides vulgatus ATCC 8482: Pentose and glucuronate interconversions
Organism: Bacteroides vulgatus ATCC 8482
14 reactions and 19 genes.

reaction | equation | compartment | EC | gene rule | PMID
A5PISO: arabinose-5-phosphate isomerase | D-ribulose 5-phosphate(2-) <-> D-Arabinose 5-phosphate | cytosol | 5.3.1.13 | 435590.12.peg.1359 | -
ALTRH: altronate hydrolase | D-Altronate -> 2-Dehydro-3-deoxy-D-gluconate + Water | cytosol | 4.2.1.7 | 435590.12.peg.3254 | -
DDGLK: 2-dehydro-3-deoxygluconokinase | 2-Dehydro-3-deoxy-D-gluconate + ATP -> 2-Dehydro-3-deoxy-D-gluconate 6-phosphate + ADP + proton | cytosol | 2.7.1.178, 2.7.1.45 | 435590.12.peg.2829 or 435590.12.peg.3256 | -
ARAI: L-arabinose isomerase | L-arabinose <-> L-Ribulose | cytosol | 5.3.1.4, 5.3.1.5 | 435590.12.peg.2472 | -
GUI1: glucuronate isomerase (D-glucuronate) | D-glucuronate <-> D-Fructuronate | cytosol | 5.3.1.12 | 435590.12.peg.3275 | -
MANAO: Mannonate oxidoreductase | D-Mannonate + Nicotinamide adenine dinucleotide <-> D-Fructuronate + proton + Nicotinamide adenine dinucleotide - reduced | cytosol | 1.1.1.57 | 435590.12.peg.2323 or 435590.12.peg.1348 | -
GUI2: glucuronate isomerase (D-galacturonate) | D-Galacturonate <-> D-Tagaturonate | cytosol | 5.3.1.12 | 435590.12.peg.3275 | -
TAGURr: tagaturonate reductase | D-Altronate + Nicotinamide adenine dinucleotide <-> proton + Nicotinamide adenine dinucleotide - reduced + D-Tagaturonate | cytosol | 1.1.1.58 | 435590.12.peg.3276 | -
MNNH: D-mannonate hydrolyase | D-Mannonate -> 2-Dehydro-3-deoxy-D-gluconate + Water | cytosol | 4.2.1.8 | 435590.12.peg.2322 or 435590.12.peg.1349 or 435590.12.peg.3235 | -
RB5PE: L-ribulose-5-phosphate 3-epimerase | L-Ribulose 5-phosphate <-> L-Xylulose 5-phosphate | cytosol | - | 435590.12.peg.53 | -
RBP4E: L-ribulose-phosphate 4-epimerase | L-Ribulose 5-phosphate <-> D-xylulose 5-phosphate(2-) | cytosol | 5.1.3.4 | 435590.12.peg.2473 | -
RMK2: Rhamnulokinase | ATP + L-xylulose <-> ADP + proton + L-Xylulose 1-phosphate | cytosol | - | 435590.12.peg.633 | -
UDPGDr: UDPglucoseNAD+ oxidoreductase | Water + 2 Nicotinamide adenine dinucleotide + UDPglucose <-> 3 proton + 2 Nicotinamide adenine dinucleotide - reduced + UDP-D-glucuronate | cytosol | - | 435590.12.peg.748 or 435590.12.peg.1651 or 435590.12.peg.3362 | -
XYLI1: xylose isomerase | aldehydo-D-xylose <-> D-xylulose | cytosol | 5.3.1.5 | 435590.12.peg.4218 | -

Genes: 435590.12.peg.1359, 435590.12.peg.3254, 435590.12.peg.2472, 435590.12.peg.2829, 435590.12.peg.3256, 435590.12.peg.3275, 435590.12.peg.2323, 435590.12.peg.1348, 435590.12.peg.2322, 435590.12.peg.1349, 435590.12.peg.3235, 435590.12.peg.53, 435590.12.peg.2473, 435590.12.peg.633, 435590.12.peg.3276, 435590.12.peg.748, 435590.12.peg.1651, 435590.12.peg.3362, 435590.12.peg.4218